A KEGG organism pathway
Organism: Falco peregrinus (peregrine falcon) (Eukaryotes > Animals > Birds > Falconiformes) (part 9 of 12)
Projected from a reference pathway through KEGG orthologs, so not all of it need apply to this organism.

## Further reactions
Nicotinate D-ribonucleotide <=> Nicotinate D-ribonucleoside. Nicotinate D-ribonucleotide + ADP <=> Nicotinate D-ribonucleoside + ATP (R03347, EC 2.7.1.173). Catalysed by nicotinamide/nicotinate riboside kinase: 101915524, NMRK1 (101916379), NMRK2 (101918708).
NAD+ <=> Nicotinamide. NAD+ + H2O <=> Nicotinamide + ADP-ribose (R00102, EC 3.2.2.6). Catalysed by ADP-ribosyl cyclase 1: CD38 (101912278); ADP-ribosyl cyclase 2: BST1 (101917967); NAD(+) hydrolase SARM1: SARM1 (101917481).
NAD+ <=> NADP+. ATP + NAD+ <=> ADP + NADP+ (R00104, EC 2.7.1.23). Catalysed by NAD+ kinase: NADK2 (101923852), NADK (101924618).
NAD+ <=> Nicotinamide. NAD+ + Histone N6-acetyl-L-lysine + H2O <=> Nicotinamide + Histone-L-lysine + O-Acetyl-ADP-ribose + H+ (R10633, EC 2.3.1.286). Catalysed by NAD-dependent protein deacetylase sirtuin 1: SIRT1 (101912911); NAD-dependent protein deacetylase sirtuin 3: SIRT3 (101914765); NAD-dependent protein deacetylase/lipoamidase sirtuin 4: SIRT4 (101912373); NAD-dependent protein deacetylase sirtuin 5: SIRT5 (101915619); NAD-dependent protein deacetylase sirtuin 6: SIRT6 (101924635); NAD-dependent protein deacetylase sirtuin 7: SIRT7 (101915536).
NAD+ <=> Nicotinamide. NAD+ + Protein N6-acetyl-L-lysine + H2O <=> Nicotinamide + Protein lysine + O-Acetyl-ADP-ribose + H+ (R10634, EC 2.3.1.286). Catalysed by NAD-dependent protein deacetylase sirtuin 1: SIRT1; NAD-dependent protein deacetylase sirtuin 3: SIRT3; NAD-dependent protein deacetylase/lipoamidase sirtuin 4: SIRT4; NAD-dependent protein deacetylase sirtuin 5: SIRT5; NAD-dependent protein deacetylase sirtuin 6: SIRT6; NAD-dependent protein deacetylase sirtuin 7: SIRT7.
NAD+ <=> NADP+. NADPH + NAD+ + H+ <=> NADP+ + NADH + H+ (R13176, EC 7.1.1.1). Catalysed by proton-translocating NAD(P)+ transhydrogenase: NNT (101922041).
dGDP <=> dGTP. dGTP + Pyruvate <=> dGDP + Phosphoenolpyruvate (R01858, EC 2.7.1.40). Catalysed by pyruvate kinase: PKM.
dGDP <=> dGMP. ATP + dGMP <=> ADP + dGDP (R02090, EC 2.7.4.8). Catalysed by guanylate kinase: GUK1.
dCDP <=> dCMP. ATP + dCMP <=> ADP + dCDP (R01665, EC 2.7.4.14). Catalysed by UMP-CMP kinase: CMPK1; UMP-CMP kinase 2, mitochondrial: CMPK2.
Links Enzyme N6-(lipoyl)lysine + 4-Methyl-2-oxopentanoate and [Dihydrolipoyllysine-residue (2-methylpropanoyl)transferase] S-(3-methylbutanoyl)dihydrolipoyllysine. 4-Methyl-2-oxopentanoate + Enzyme N6-(lipoyl)lysine <=> [Dihydrolipoyllysine-residue (2-methylpropanoyl)transferase] S-(3-methylbutanoyl)dihydrolipoyllysine + CO2 (R01702, EC 1.2.4.4). Catalysed by 2-oxoisovalerate dehydrogenase E1 component subunit alpha: BCKDHA; 2-oxoisovalerate dehydrogenase E1 component subunit beta: BCKDHB.
L-Arginine <=> N(omega)-Hydroxyarginine. L-Arginine + Oxygen + NADPH + H+ <=> N(omega)-Hydroxyarginine + NADP+ + H2O (R00558, EC 1.14.13.39). Catalysed by nitric-oxide synthase, brain: NOS1 (101916747); nitric-oxide synthase, inducible: NOS2 (101921726); nitric-oxide synthase, endothelial: NOS3 (101918492).
N(omega)-Hydroxyarginine <=> Nitric oxide. NADPH + 2 N(omega)-Hydroxyarginine + 2 Oxygen + H+ <=> NADP+ + 2 Nitric oxide + 2 L-Citrulline + 2 H2O (R00111, EC 1.14.13.39). Catalysed by nitric-oxide synthase, brain: NOS1; nitric-oxide synthase, inducible: NOS2; nitric-oxide synthase, endothelial: NOS3.
4-Guanidinobutanoate <=> 4-Aminobutanoate. L-Arginine + 4-Aminobutanoate <=> L-Ornithine + 4-Guanidinobutanoate (R01989, EC 2.1.4.1). Catalysed by glycine amidinotransferase: GATM.
4-Aminobutanoate <=> Homocarnosine. ATP + L-Histidine + 4-Aminobutanoate <=> ADP + Orthophosphate + Homocarnosine (R01991, EC 6.3.2.11). Catalysed by carnosine synthase: CARNS1.
4-Aminobutanoate <=> Homocarnosine. Homocarnosine + H2O <=> 4-Aminobutanoate + L-Histidine (R01992, EC 3.4.13.18, 3.4.13.20). Catalysed by beta-Ala-His dipeptidase: CNDP1; cytosolic nonspecific dipeptidase: CNDP2.
4-Guanidinobutanoate <=> 4-Aminobutanoate. 4-Guanidinobutanoate + H2O <=> 4-Aminobutanoate + Urea (R01990, EC 3.5.3.7). Catalysed by taurocyamine/4-guanidinobutanoate/3-guanidinopropanoate hydrolase: AGMAT (101915189).
D-Arginine <=> 5-Guanidino-2-oxopentanoate. D-Arginine + H2O + Oxygen <=> 5-Guanidino-2-oxopentanoate + Ammonia + Hydrogen peroxide (R02923, EC 1.4.3.3). Catalysed by D-amino-acid oxidase: DAO.
L-Citrulline <=> L-Arginine. 2 L-Arginine + 4 Oxygen + 3 NADPH + 3 H+ <=> 2 Nitric oxide + 2 L-Citrulline + 3 NADP+ + 4 H2O (R00557, EC 1.14.13.39). Catalysed by nitric-oxide synthase, brain: NOS1; nitric-oxide synthase, inducible: NOS2; nitric-oxide synthase, endothelial: NOS3.
Pyridoxal phosphate <=> Pyridoxamine phosphate. Pyridoxamine phosphate + H2O + Oxygen <=> Pyridoxal phosphate + Ammonia + Hydrogen peroxide (R00277, EC 1.4.3.5). Catalysed by pyridoxamine 5'-phosphate oxidase: PNPO.
Pyridoxamine phosphate <=> Pyridoxamine. ATP + Pyridoxamine <=> ADP + Pyridoxamine phosphate (R02493, EC 2.7.1.35). Catalysed by pyridoxine kinase: PDXK.
Pyridoxamine phosphate <=> Pyridoxamine. Pyridoxamine + Orthophosphate <=> Pyridoxamine phosphate + H2O (R02494, EC 3.1.3.74). Catalysed by pyridoxal phosphatase: PDXP.
D-Gluconic acid <=> D-Glucono-1,5-lactone. D-Glucono-1,5-lactone + H2O <=> D-Gluconic acid (R01519, EC 3.1.1.17). Catalysed by gluconolactonase: 101920914, 101921084.
D-Gluconic acid <=> 6-Phospho-D-gluconate. ATP + D-Gluconic acid <=> ADP + 6-Phospho-D-gluconate (R01737, EC 2.7.1.12). Catalysed by gluconokinase: IDNK (101918472).
Tryptamine <=> Indole-3-acetaldehyde. Tryptamine + H2O + Oxygen <=> Indole-3-acetaldehyde + Ammonia + Hydrogen peroxide (R02173, EC 1.4.3.22, 1.4.3.4). Catalysed by monoamine oxidase: MAOB, MAOA; diamine oxidase: AOC1 (101917962).
Pregnenolone <=> 3beta-Hydroxypregn-5-en-20-one sulfate. Pregnenolone + Sulfate <=> 3beta-Hydroxypregn-5-en-20-one sulfate + H2O (R08942, EC 3.1.6.2). Catalysed by steryl-sulfatase: STS.
17alpha-Hydroxyprogesterone <=> Androstenedione. 17alpha-Hydroxyprogesterone + [Reduced NADPH---hemoprotein reductase] + Oxygen <=> Androstenedione + Acetate + [Oxidized NADPH---hemoprotein reductase] + H2O (R08518, EC 1.14.14.32). Catalysed by steroid 17alpha-monooxygenase / 17alpha-hydroxyprogesterone deacetylase: 101910363.
Androstenedione <=> 11beta-Hydroxyandrost-4-ene-3,17-dione. 2 Reduced adrenal ferredoxin + Androstenedione + Oxygen + 2 H+ <=> 11beta-Hydroxyandrost-4-ene-3,17-dione + 2 Oxidized adrenal ferredoxin + H2O (R02725, EC 1.14.15.4). Catalysed by steroid 11beta-monooxygenase: 101918505.
11beta-Hydroxyandrost-4-ene-3,17-dione <=> Adrenosterone. 11beta-Hydroxyandrost-4-ene-3,17-dione + NADP+ <=> Adrenosterone + NADPH + H+ (R04758, EC 1.1.1.146). Catalysed by corticosteroid 11-beta-dehydrogenase isozyme 1: 101918372, HSD11B1L, 101924921.
Androstenedione <=> 5alpha-Androstane-3,17-dione. 5alpha-Androstane-3,17-dione + NADP+ <=> Androstenedione + NADPH + H+ (R10242, EC 1.3.1.22). Catalysed by 3-oxo-5-alpha-steroid 4-dehydrogenase 1: SRD5A1; 3-oxo-5-alpha-steroid 4-dehydrogenase 2: SRD5A2; 3-oxo-5-alpha-steroid 4-dehydrogenase 3 / polyprenol reductase: SRD5A3.
5alpha-Androstane-3,17-dione <=> Dihydrotestosterone. 5alpha-Androstane-3,17-dione + NADPH + H+ <=> Dihydrotestosterone + NADP+ (R13220, EC 1.1.1.64). Catalysed by testosterone 17beta-dehydrogenase (NADP+): HSD17B3.
Androsterone <=> Androsterone glucuronide. Androsterone + UDP-glucuronate <=> Androsterone glucuronide + UDP (R02478, EC 2.4.1.17). Catalysed by glucuronosyltransferase: 101913401, UGT1A1, UGT2A1.
Progesterone <=> 5beta-Pregnane-3,20-dione. 5beta-Pregnane-3,20-dione + Acceptor <=> Progesterone + Reduced acceptor (R02215, EC 1.3.99.6). Catalysed by 3-oxo-5-beta-steroid 4-dehydrogenase: AKR1D1.
Progesterone <=> 11beta-Hydroxyprogesterone. Progesterone + 2 Reduced ferredoxin + Oxygen + 2 H+ <=> 11beta-Hydroxyprogesterone + 2 Oxidized ferredoxin + H2O (R02218, EC 1.14.15.4). Catalysed by steroid 11beta-monooxygenase: 101918505.
Progesterone <=> 5beta-Pregnane-3,20-dione. Progesterone + NADPH + H+ <=> 5beta-Pregnane-3,20-dione + NADP+ (R02219, EC 1.3.1.3). Catalysed by 3-oxo-5-beta-steroid 4-dehydrogenase: AKR1D1.
Dehydroepiandrosterone <=> Dehydroepiandrosterone sulfate. Dehydroepiandrosterone sulfate + H2O <=> Dehydroepiandrosterone + Sulfate (R03404, EC 3.1.6.2). Catalysed by steryl-sulfatase: STS.
Estrone <=> Estradiol-17beta. Estradiol-17beta + NAD+ <=> Estrone + NADH + H+ (R02352, EC 1.1.1.62). Catalysed by 17beta-estradiol 17-dehydrogenase / very-long-chain 3-oxoacyl-CoA reductase: HSD17B12 (101917180); 17beta-estradiol 17-dehydrogenase / 3alpha(17beta)-hydroxysteroid dehydrogenase (NAD+): HSD17B2; 17beta-estradiol 17-dehydrogenase / 3beta-hydroxysteroid 3-dehydrogenase: HSD17B7.
Estradiol-17beta <=> 19-Oxotestosterone. 19-Oxotestosterone + Oxygen + [Reduced NADPH---hemoprotein reductase] <=> Estradiol-17beta + Formate + [Oxidized NADPH---hemoprotein reductase] + H2O (R03087, EC 1.14.14.14). Catalysed by aromatase: 101920378.
19-Oxotestosterone <=> 19-Hydroxytestosterone. 19-Hydroxytestosterone + [Reduced NADPH---hemoprotein reductase] + Oxygen <=> 19-Oxotestosterone + [Oxidized NADPH---hemoprotein reductase] + 2 H2O (R04761, EC 1.14.14.14). Catalysed by aromatase: 101920378.
19-Hydroxytestosterone <=> Testosterone. Testosterone + [Reduced NADPH---hemoprotein reductase] + Oxygen <=> 19-Hydroxytestosterone + [Oxidized NADPH---hemoprotein reductase] + H2O (R02501, EC 1.14.14.14). Catalysed by aromatase: 101920378.
Testosterone <=> Androstenediol. Testosterone + H+ + NADH <=> Androstenediol + NAD+ (R02499, EC 1.1.1.145, 5.3.3.1). Catalysed by 3beta-hydroxy-Delta5-steroid dehydrogenase / steroid Delta-isomerase: HSD3B1.
Estriol <=> 16alpha-Hydroxyestrone. Estriol + NAD+ <=> 16alpha-Hydroxyestrone + NADH + H+ (R04681, EC 1.1.1.62). Catalysed by 17beta-estradiol 17-dehydrogenase / very-long-chain 3-oxoacyl-CoA reductase: HSD17B12; 17beta-estradiol 17-dehydrogenase / 3alpha(17beta)-hydroxysteroid dehydrogenase (NAD+): HSD17B2; 17beta-estradiol 17-dehydrogenase / 3beta-hydroxysteroid 3-dehydrogenase: HSD17B7.
Estriol <=> 16alpha-Hydroxyestrone. Estriol + NADP+ <=> 16alpha-Hydroxyestrone + NADPH + H+ (R04682, EC 1.1.1.62). Catalysed by 17beta-estradiol 17-dehydrogenase / very-long-chain 3-oxoacyl-CoA reductase: HSD17B12; 17beta-estradiol 17-dehydrogenase / 3alpha(17beta)-hydroxysteroid dehydrogenase (NAD+): HSD17B2; 17beta-estradiol 17-dehydrogenase / 3beta-hydroxysteroid 3-dehydrogenase: HSD17B7.
Estrone <=> Estradiol-17beta. Estradiol-17beta + NADP+ <=> Estrone + NADPH + H+ (R02353, EC 1.1.1.62). Catalysed by 17beta-estradiol 17-dehydrogenase / very-long-chain 3-oxoacyl-CoA reductase: HSD17B12; 17beta-estradiol 17-dehydrogenase / 3alpha(17beta)-hydroxysteroid dehydrogenase (NAD+): HSD17B2; 17beta-estradiol 17-dehydrogenase / 3beta-hydroxysteroid 3-dehydrogenase: HSD17B7.
Estrone <=> 16alpha-Hydroxyestrone. Estrone + H+ + Oxygen + NADPH <=> 16alpha-Hydroxyestrone + NADP+ + H2O (R02356, EC 1.14.14.1). Catalysed by cytochrome P450 family 3 subfamily A: 101911664, 101911836.
Thymine <=> Thymidine. Thymidine + Orthophosphate <=> Thymine + 2-Deoxy-D-ribose 1-phosphate (R01570, EC 2.4.2.4). Catalysed by thymidine phosphorylase: TYMP (101923493).
Thymidine <=> dTMP. ATP + Thymidine <=> ADP + dTMP (R01567, EC 2.7.1.21). Catalysed by thymidine kinase: TK1 (101912129), TK2 (101921648).
dTMP <=> dTDP. dTDP + H2O <=> dTMP + Orthophosphate (R02092, EC 3.6.1.5). Catalysed by apyrase: ENTPD3, ENTPD1, ENTPD8, 101918258.
dTDP <=> dTTP. dTTP + H2O <=> dTDP + Orthophosphate (R02095, EC 3.6.1.5). Catalysed by apyrase: ENTPD3, ENTPD1, ENTPD8, 101918258.
dTTP <=> dTMP. dTTP + H2O <=> dTMP + Diphosphate (R11323, EC 3.6.1.9, 3.6.1.-). Catalysed by ectonucleotide pyrophosphatase/phosphodiesterase family member 1/3: ENPP3, ENPP1; putative bifunctional nucleoside triphosphate pyrophosphatase / methyltransferase: ASMTL.
Thymidine <=> dTMP. dTMP + H2O <=> Thymidine + Orthophosphate (R01569, EC 3.1.3.5, 3.1.3.89). Catalysed by 5'-nucleotidase: NT5C2, NT5C, NT5M, 101917341, NT5DC4, NT5C1A; 5'-deoxynucleotidase: HDDC2; 5'-nucleotidase: NT5E.
iGb3-Cer + UDP-N-acetyl-D-galactosamine <=> iGb4-Cer. UDP-N-acetyl-D-galactosamine + iGb3-Cer <=> UDP + iGb4-Cer (R11321, EC 2.4.1.79). Catalysed by galactosylgalactosylglucosylceramide beta-D-acetylgalactosaminyltransferase: B3GALNT1.
iGb4-Cer + UDP-N-acetyl-D-galactosamine <=> (Gal)2 (GalNAc)2 (Glc)1 (Cer)1. UDP-N-acetyl-D-galactosamine + iGb4-Cer <=> UDP + G02977 (R11322, EC 2.4.1.88). Catalysed by globoside alpha-N-acetylgalactosaminyltransferase: GBGT1 (101921547).
Thomsen-Friedenreich antigen <=> Sialyl T antigen. CMP-N-acetylneuraminate + Thomsen-Friedenreich antigen <=> CMP + Sialyl T antigen (R05913, EC 2.4.3.4). Catalysed by beta-galactoside alpha-2,3-sialyltransferase (sialyltransferase 4A): ST3GAL1 (101915219); beta-galactoside alpha-2,3-sialyltransferase (sialyltransferase 4B): ST3GAL2 (101916975).
Sialyl T antigen <=> (Gal)1 (GalNAc)1 (Neu5Ac)2 (Ser/Thr)1. CMP-N-acetylneuraminate + Sialyl T antigen <=> CMP + G00027 (R05914, EC 2.4.3.3, 2.4.3.7). Catalysed by N-acetylgalactosaminide alpha-2,6-sialyltransferase (sialyltransferase 7C): ST6GALNAC3 (101917057); N-acetylgalactosaminide alpha-2,6-sialyltransferase (sialyltransferase 7D): ST6GALNAC4 (101923804); alpha-N-acetylgalactosaminide alpha-2,6-sialyltransferase (sialyltransferase 7A): ST6GALNAC1 (101917973); alpha-N-acetylgalactosaminide alpha-2,6-sialyltransferase (sialyltransferase 7B): ST6GALNAC2 (101917798).
(GalNAc)1 (GlcNAc)1 (Ser/Thr)1 <=> (Gal)1 (GalNAc)1 (GlcNAc)1 (Ser/Thr)1. UDP-D-galactose + G00031 <=> UDP + G00032 (R07628, EC 2.4.1.-). Catalysed by beta-1,4-galactosyltransferase 5: B4GALT5.
Biotin <=> Biotinyl-5'-AMP. ATP + Biotin <=> Diphosphate + Biotinyl-5'-AMP (R01074, EC 6.3.4.10, 6.3.4.11, 6.3.4.15, 6.3.4.9). Catalysed by biotin---protein ligase: HLCS (101921711).
Biotinyl-5'-AMP <=> Holo-[carboxylase]. Biotinyl-5'-AMP + Apo-[carboxylase] <=> AMP + Holo-[carboxylase] (R05145, EC 6.3.4.10, 6.3.4.11, 6.3.4.15, 6.3.4.9). Catalysed by biotin---protein ligase: HLCS.
HCO3- <=> CO2. HCO3- + H+ <=> CO2 + H2O (R10092, EC 4.2.1.1). Catalysed by carbonic anhydrase: CA12 (101910718), CA8 (101913035), CA9 (101915722), CA5A (101916583), 101917214, CA13 (101919261), CA3 (101920311), 101920487, CA7 (101921138), CA6 (101921629); carbonic anhydrase 2: CA2 (101919433); carbonic anhydrase 4: CA4 (101919298).
Starch <=> alpha-D-Glucose. Starch + H2O <=> D-Glucose + Starch (R01790, EC 3.2.1.3). Catalysed by maltase-glucoamylase: SI.
Starch <=> Dextrin. Starch <=> Dextrin + Maltose (R02112, EC 3.2.1.1). Catalysed by alpha-amylase: 101922137, 101922423.
Maltodextrin <=> Maltose. Maltodextrin + H2O <=> Maltose (R11262, EC 3.2.1.1). Catalysed by alpha-amylase: 101922137, 101922423.
Maltose <=> D-Glucose. Maltose + H2O <=> 2 D-Glucose (R00028, EC 3.2.1.20). Catalysed by maltase-glucoamylase: SI; lysosomal alpha-glucosidase: GAA, 101924021; neutral alpha-glucosidase C: GANC.
6-Pyruvoyltetrahydropterin <=> 6-Lactoyl-5,6,7,8-tetrahydropterin. 6-Lactoyl-5,6,7,8-tetrahydropterin + NADP+ <=> 6-Pyruvoyltetrahydropterin + NADPH + H+ (R04285, EC 1.1.1.184, 1.1.1.21). Catalysed by aldehyde reductase: 101917917, 101918099, 101918278; carbonyl reductase 1: CBR1 (101915985).
6-Lactoyl-5,6,7,8-tetrahydropterin <=> Tetrahydrobiopterin. Tetrahydrobiopterin + NADP+ <=> 6-Lactoyl-5,6,7,8-tetrahydropterin + NADPH + H+ (R01813, EC 1.1.1.153). Catalysed by sepiapterin reductase: SPR.
Tetrahydrobiopterin <=> Dihydrobiopterin. Dihydrobiopterin + NADH + H+ <=> Tetrahydrobiopterin + NAD+ (R01793, EC 1.5.1.34). Catalysed by dihydropteridine reductase: QDPR (101913885).
7,8-Dihydrobiopterin <=> Sepiapterin. 7,8-Dihydrobiopterin + NADP+ <=> Sepiapterin + NADPH + H+ (R02975, EC 1.1.1.153, 1.1.1.184). Catalysed by sepiapterin reductase: SPR; carbonyl reductase 1: CBR1.
Tetrahydrobiopterin <=> Dihydrobiopterin. Dihydrobiopterin + NADPH + H+ <=> Tetrahydrobiopterin + NADP+ (R01794, EC 1.5.1.34). Catalysed by dihydropteridine reductase: QDPR.
Tetrahydrobiopterin <=> 4a-Hydroxytetrahydrobiopterin. L-Phenylalanine + Tetrahydrobiopterin + Oxygen <=> L-Tyrosine + 4a-Hydroxytetrahydrobiopterin (R07211, EC 1.14.16.1). Catalysed by phenylalanine-4-hydroxylase: PAH.
4a-Hydroxytetrahydrobiopterin <=> Dihydrobiopterin. 4a-Hydroxytetrahydrobiopterin <=> Dihydrobiopterin + H2O (R04734, EC 4.2.1.96). Catalysed by 4a-hydroxytetrahydrobiopterin dehydratase: PCBD1 (101910806), PCBD2 (101918648).
Tetrahydrobiopterin <=> 4a-Hydroxytetrahydrobiopterin. L-Tyrosine + Tetrahydrobiopterin + Oxygen <=> 3,4-Dihydroxy-L-phenylalanine + 4a-Hydroxytetrahydrobiopterin (R07212, EC 1.14.16.2). Catalysed by tyrosine 3-monooxygenase: 101912036, TH.
Tetrahydrobiopterin <=> 4a-Hydroxytetrahydrobiopterin. L-Tryptophan + Tetrahydrobiopterin + Oxygen <=> 5-Hydroxy-L-tryptophan + 4a-Hydroxytetrahydrobiopterin (R07213, EC 1.14.16.4). Catalysed by tryptophan 5-monooxygenase: TPH1, TPH2.
Tetrahydrobiopterin <=> 6-(1'-Hydroxy-2'-oxopropyl)-tetrahydropterin. Tetrahydrobiopterin + NADP+ <=> 6-(1'-Hydroxy-2'-oxopropyl)-tetrahydropterin + NADPH + H+ (R11764, EC 1.1.1.21). Catalysed by aldehyde reductase: 101917917, 101918099, 101918278.
6-(1'-Hydroxy-2'-oxopropyl)-tetrahydropterin <=> 6-Pyruvoyltetrahydropterin. 6-(1'-Hydroxy-2'-oxopropyl)-tetrahydropterin + NADP+ <=> 6-Pyruvoyltetrahydropterin + NADPH + H+ (R11763, EC 1.1.1.153). Catalysed by sepiapterin reductase: SPR.
Tetrahydrobiopterin <=> 7,8-Dihydrobiopterin. Tetrahydrobiopterin + NADP+ <=> 7,8-Dihydrobiopterin + NADPH + H+ (R11765, EC 1.5.1.3). Catalysed by dihydrofolate reductase: DHFR.
Naringenin <=> Naringenin 7-O-beta-D-glucoside. Naringenin 7-O-beta-D-glucoside + H2O <=> Naringenin + beta-D-Glucose (R13081, EC 3.2.1.21). Catalysed by beta-glucosidase: 101914859; beta-glucosidase: GBA3.
N-Acetylneuraminate <=> N-Acetyl-D-mannosamine. N-Acetylneuraminate <=> N-Acetyl-D-mannosamine + Pyruvate (R01811, EC 4.1.3.3). Catalysed by N-acetylneuraminate lyase: NPL (101915611).
Tyramine <=> 4-Hydroxyphenylacetaldehyde. Tyramine + H2O + Oxygen <=> 4-Hydroxyphenylacetaldehyde + Ammonia + Hydrogen peroxide (R02382, EC 1.4.3.21, 1.4.3.4). Catalysed by monoamine oxidase: MAOB, MAOA; primary-amine oxidase: AOC3, 101917818, 101918169.
Very-long-chain acyl-CoA <=> Very-long-chain trans-2,3-dehydroacyl-CoA. Very-long-chain acyl-CoA + NADP+ <=> Very-long-chain trans-2,3-dehydroacyl-CoA + NADPH + H+ (R10828, EC 1.3.1.93). Catalysed by very-long-chain enoyl-CoA reductase: TECR (101910412), 101911436.
1,3-Diaminopropane <=> 3-Aminopropanal. 1,3-Diaminopropane + Oxygen + H2O <=> 3-Aminopropanal + Ammonia + Hydrogen peroxide (R03139, EC 1.4.3.21). Catalysed by primary-amine oxidase: AOC3, 101917818, 101918169.
(S)-4-Hydroxymandelonitrile <=> Dhurrin. Dhurrin + H2O <=> (S)-4-Hydroxymandelonitrile + beta-D-Glucose (R10035, EC 3.2.1.21). Catalysed by beta-glucosidase: 101914859; beta-glucosidase: GBA3.
Sphinganine <=> Sphinganine 1-phosphate. ATP + Sphinganine <=> ADP + Sphinganine 1-phosphate (R02976, EC 2.7.1.91). Catalysed by sphingosine kinase: SPHK1.
Sphinganine 1-phosphate <=> Ethanolamine phosphate. Sphinganine 1-phosphate <=> Ethanolamine phosphate + Hexadecanal (R02464, EC 4.1.2.27). Catalysed by sphinganine-1-phosphate aldolase: SGPL1.
Ethanolamine phosphate <=> Acetaldehyde. Ethanolamine phosphate + H2O <=> Acetaldehyde + Ammonia + Orthophosphate (R00748, EC 4.2.3.2). Catalysed by ethanolamine-phosphate phospho-lyase: ETNPPL (101911697).
Sphinganine <=> Dihydroceramide. Dihydroceramide + H2O <=> Fatty acid + Sphinganine (R06518, EC 3.5.1.23). Catalysed by dihydroceramidase: ACER3 (101922227); acid ceramidase: ASAH1; neutral ceramidase: ASAH2.
Sphinganine <=> Sphinganine 1-phosphate. Sphinganine 1-phosphate + H2O <=> Sphinganine + Orthophosphate (R06520, EC 3.1.3.4). Catalysed by phospholipid phosphatase: PLPP1, PLPP3, PLPP2; sphingosine-1-phosphate phosphatase 1: SGPP1 (101912992); sphingosine-1-phosphate phosphotase 2: SGPP2 (101914913).
Phytosphingosine <=> Phytoceramide. Phytoceramide + H2O <=> Fatty acid + Phytosphingosine (R06528, EC 3.5.1.23). Catalysed by acid ceramidase: ASAH1; neutral ceramidase: ASAH2.
N-Acylsphingosine <=> Ceramide 1-phosphate. ATP + N-Acylsphingosine <=> ADP + Ceramide 1-phosphate (R01495, EC 2.7.1.138). Catalysed by ceramide kinase: CERK (101911886).
N-Acylsphingosine <=> Sphingosine. Acyl-CoA + Sphingosine <=> CoA + N-Acylsphingosine (R01496, EC 2.3.1.291, 2.3.1.297, 2.3.1.298, 2.3.1.299). Catalysed by sphingoid base N-stearoyltransferase: CERS1; sphingoid base N-palmitoyltransferase: CERS5, CERS6; very-long-chain ceramide synthase: MINDY1, 101922241; very-long-chain ceramide synthase / ultra-long-chain ceramide synthase: CERS3.
Sphingosine <=> Psychosine. UDP-alpha-D-galactose + Sphingosine <=> UDP + Psychosine (R01928, EC 2.4.1.47). Catalysed by ceramide galactosyltransferase: UGT8, 101924669.
Sphingosine <=> Sphingosine 1-phosphate. Sphingosine 1-phosphate + H2O <=> Sphingosine + Orthophosphate (R06521, EC 3.1.3.4). Catalysed by phospholipid phosphatase: PLPP1, PLPP3, PLPP2; sphingosine-1-phosphate phosphatase 1: SGPP1; sphingosine-1-phosphate phosphotase 2: SGPP2.
Sphingosine <=> Psychosine. Psychosine + H2O <=> D-Galactose + Sphingosine (R13179, EC 3.2.1.46). Catalysed by galactosylceramidase: GALC (101914337).
N-Acylsphingosine <=> Glucosylceramide. Glucosylceramide + H2O <=> D-Glucose + N-Acylsphingosine (R01498, EC 3.2.1.45). Catalysed by glucosylceramidase: GBA1 (101918561), 101921511, 101921677; non-lysosomal glucosylceramidase: GBA2 (101916402).
N-Acylsphingosine <=> Sphingomyelin. Sphingomyelin + H2O <=> N-Acylsphingosine + Choline phosphate (R02541, EC 3.1.4.12). Catalysed by sphingomyelin phosphodiesterase: SMPD1 (101921655); sphingomyelin phosphodiesterase 2: SMPD2 (101923831); sphingomyelin phosphodiesterase 3: SMPD3 (101923170); sphingomyelin phosphodiesterase 4: SMPD4 (101914970); ectonucleotide pyrophosphatase/phosphodiesterase family member 7: ENPP7 (101918131).
N-Acylsphingosine <=> Galactosylceramide. Galactosylceramide + H2O <=> D-Galactose + N-Acylsphingosine (R03617, EC 3.2.1.46). Catalysed by galactosylceramidase: GALC.
Galactosylceramide <=> GM4. Galactosylceramide + N-Acetylneuraminate <=> GM4 + H2O (R04018, EC 3.2.1.18). Catalysed by sialidase-2/3/4: NEU4 (101914888), NEU3 (101921311), NEU2 (101924027).
Galactosylceramide <=> Sulfatide. Sulfatide + H2O <=> Galactosylceramide + Sulfate (R04856, EC 3.1.6.8). Catalysed by arylsulfatase A: ARSA (101924531).
N-Acylsphingosine <=> Ceramide 1-phosphate. Ceramide 1-phosphate + H2O <=> N-Acylsphingosine + Orthophosphate (R06522, EC 3.1.3.4). Catalysed by phospholipid phosphatase: PLPP1, PLPP3, PLPP2; sphingosine-1-phosphate phosphatase 1: SGPP1; sphingosine-1-phosphate phosphotase 2: SGPP2.
N-Acylsphingosine <=> Sphingomyelin. N-Acylsphingosine + Phosphatidylcholine <=> Sphingomyelin + 1,2-Diacyl-sn-glycerol (R08969, EC 2.7.8.27). Catalysed by sphingomyelin synthase / ceramide phosphoethanolamine synthase / phosphatidylethanolamine phospholipase C: SGMS2 (101912331), SGMS1 (101914270).
S-(Hydroxymethyl)glutathione <=> S-Formylglutathione. S-(Hydroxymethyl)glutathione + NAD+ <=> S-Formylglutathione + NADH + H+ (R06983, EC 1.1.1.284). Catalysed by S-(hydroxymethyl)glutathione dehydrogenase / alcohol dehydrogenase: ADH5.
S-Formylglutathione <=> Formate. S-Formylglutathione + H2O <=> Formate + Glutathione (R00527, EC 3.1.2.12). Catalysed by S-formylglutathione hydrolase: ESD (101913617).
(GlcNAc)2 (Man)5 (Asn)1 <=> (GlcNAc)3 (Man)5 (Asn)1. UDP-N-acetyl-D-glucosamine + G00012 <=> UDP + G00013 (R05983, EC 2.4.1.101). Catalysed by alpha-1,3-mannosyl-glycoprotein beta-1,2-N-acetylglucosaminyltransferase: MGAT1 (101921665).
(GalNAc)2 (GlcA)1 (S)2 <=> DWA-2. G12336 + H2O <=> DWA-2 + N-Acetylgalactosamine 4-sulfate (R07825, EC 3.2.1.35). Catalysed by hyaluronoglucosaminidase: HYAL3, SPAM1, HYAL1, HYAL4, HYAL2, 101919451.
Molybdoenzyme molybdenum cofactor <=> Thio-molybdenum cofactor. Molybdoenzyme molybdenum cofactor + L-Cysteine + Reduced acceptor + H+ <=> Thio-molybdenum cofactor + L-Alanine + H2O + Acceptor (R11583, EC 2.8.1.9). Catalysed by molybdenum cofactor sulfurtransferase: MOCOS (101916617).
Dopamine <=> 3,4-Dihydroxyphenylacetaldehyde. Dopamine + H2O + Oxygen <=> 3,4-Dihydroxyphenylacetaldehyde + Ammonia + Hydrogen peroxide (R04300, EC 1.4.3.21, 1.4.3.4). Catalysed by monoamine oxidase: MAOB, MAOA; primary-amine oxidase: AOC3, 101917818, 101918169.
Dopamine <=> 3-Methoxytyramine. S-Adenosyl-L-methionine + Dopamine <=> S-Adenosyl-L-homocysteine + 3-Methoxytyramine (R04301, EC 2.1.1.6). Catalysed by catechol O-methyltransferase: COMT (101916407), TOMT (101918019).
3-Methoxytyramine <=> 3-Methoxy-4-hydroxyphenylacetaldehyde. 3-Methoxytyramine + H2O + Oxygen <=> 3-Methoxy-4-hydroxyphenylacetaldehyde + Hydrogen peroxide + Ammonia (R04890, EC 1.4.3.4). Catalysed by monoamine oxidase: MAOB, MAOA.
3-Methoxy-4-hydroxyphenylacetaldehyde <=> Homovanillate. 3-Methoxy-4-hydroxyphenylacetaldehyde + NAD+ + H2O <=> Homovanillate + NADH + H+ (R04888, EC 1.2.1.5). Catalysed by aldehyde dehydrogenase (NAD(P)+): ALDH3B1, 101920028.
Homovanillate <=> 3,4-Dihydroxyphenylacetate. S-Adenosyl-L-methionine + 3,4-Dihydroxyphenylacetate <=> S-Adenosyl-L-homocysteine + Homovanillate (R03304, EC 2.1.1.6). Catalysed by catechol O-methyltransferase: COMT, TOMT.
3-Methoxy-4-hydroxyphenylacetaldehyde <=> Homovanillate. 3-Methoxy-4-hydroxyphenylacetaldehyde + NADP+ + H2O <=> Homovanillate + NADPH + H+ (R04889, EC 1.2.1.5). Catalysed by aldehyde dehydrogenase (NAD(P)+): ALDH3B1, 101920028.
gamma-L-Glutamyl-L-cysteine <=> 5-Oxoproline + L-Cysteine (R02743, EC 4.3.2.9). Catalysed by gamma-glutamylcyclotransferase: GGCT (101921074).
5-Oxoproline <=> L-Glutamate. ATP + 5-Oxoproline + 2 H2O <=> ADP + Orthophosphate + L-Glutamate (R00251, EC 3.5.2.9). Catalysed by 5-oxoprolinase (ATP-hydrolysing): OPLAH (101916753).
Propanoate <=> Propanoyl-CoA. ATP + Propanoate + CoA <=> AMP + Diphosphate + Propanoyl-CoA (R00925, EC 6.2.1.1, 6.2.1.17). Catalysed by acetyl-CoA synthetase: 101919275, ACSS1, ACSS2; propionyl-CoA synthetase: ACSS3 (101913283).
D-Tagatose 6-phosphate <=> D-Tagatose 1,6-bisphosphate. D-Tagatose 6-phosphate + ATP <=> D-Tagatose 1,6-bisphosphate + ADP (R03236, EC 2.7.1.11). Catalysed by 6-phosphofructokinase 1: PFKP, PFKL, PFKM.
D-Tagatose 6-phosphate <=> D-Tagatose 1,6-bisphosphate. CTP + D-Tagatose 6-phosphate <=> CDP + D-Tagatose 1,6-bisphosphate (R03237, EC 2.7.1.11). Catalysed by 6-phosphofructokinase 1: PFKP, PFKL, PFKM.
D-Tagatose 6-phosphate <=> D-Tagatose 1,6-bisphosphate. UTP + D-Tagatose 6-phosphate <=> UDP + D-Tagatose 1,6-bisphosphate (R03238, EC 2.7.1.11). Catalysed by 6-phosphofructokinase 1: PFKP, PFKL, PFKM.
D-Tagatose 6-phosphate <=> D-Tagatose 1,6-bisphosphate. ITP + D-Tagatose 6-phosphate <=> IDP + D-Tagatose 1,6-bisphosphate (R03239, EC 2.7.1.11). Catalysed by 6-phosphofructokinase 1: PFKP, PFKL, PFKM.
D-myo-Inositol 1,4,5-trisphosphate <=> 1D-myo-Inositol 1,4-bisphosphate. D-myo-Inositol 1,4,5-trisphosphate + H2O <=> 1D-myo-Inositol 1,4-bisphosphate + Orthophosphate (R03394, EC 3.1.3.56). Catalysed by inositol polyphosphate 5-phosphatase INPP5A: INPP5A; inositol polyphosphate 5-phosphatase INPP5J/K: INPP5K, INPP5J.
1D-myo-Inositol 1,4-bisphosphate <=> myo-Inositol 4-phosphate. 1D-myo-Inositol 1,4-bisphosphate + H2O <=> myo-Inositol 4-phosphate + Orthophosphate (R03393, EC 3.1.3.57). Catalysed by inositol polyphosphate 1-phosphatase: INPP1.
myo-Inositol 4-phosphate <=> myo-Inositol. myo-Inositol 4-phosphate + H2O <=> myo-Inositol + Orthophosphate (R01186, EC 3.1.3.25). Catalysed by myo-inositol-1(or 4)-monophosphatase: IMPA2, IMPA1.
D-myo-Inositol 1,4,5-trisphosphate <=> 1D-myo-Inositol 1,3,4,5-tetrakisphosphate. 1D-myo-Inositol 1,3,4,5-tetrakisphosphate + H2O <=> D-myo-Inositol 1,4,5-trisphosphate + Orthophosphate (R03434, EC 3.1.3.62). Catalysed by multiple inositol-polyphosphate phosphatase / 2,3-bisphosphoglycerate 3-phosphatase: MINPP1.
1D-myo-Inositol 1,3,4,5-tetrakisphosphate <=> 1D-myo-Inositol 1,3,4-trisphosphate. ATP + 1D-myo-Inositol 1,3,4-trisphosphate <=> ADP + 1D-myo-Inositol 1,3,4,5-tetrakisphosphate (R03428, EC 2.7.1.159). Catalysed by inositol-1,3,4-trisphosphate 5/6-kinase / inositol-tetrakisphosphate 1-kinase: ITPK1.
D-myo-Inositol 1,4,5-trisphosphate <=> 1D-myo-Inositol 1,4,5,6-tetrakisphosphate. ATP + D-myo-Inositol 1,4,5-trisphosphate <=> ADP + 1D-myo-Inositol 1,4,5,6-tetrakisphosphate (R05800, EC 2.7.1.151). Catalysed by inositol-polyphosphate multikinase: IPMK.
1D-myo-Inositol 1,4,5,6-tetrakisphosphate <=> 1D-myo-Inositol 1,3,4,5,6-pentakisphosphate. ATP + 1D-myo-Inositol 1,4,5,6-tetrakisphosphate <=> ADP + 1D-myo-Inositol 1,3,4,5,6-pentakisphosphate (R05801, EC 2.7.1.151). Catalysed by inositol-polyphosphate multikinase: IPMK.
Putrescine <=> 4-Aminobutyraldehyde. Putrescine + Oxygen + H2O <=> 4-Aminobutyraldehyde + Ammonia + Hydrogen peroxide (R01151, EC 1.4.3.22). Catalysed by diamine oxidase: AOC1.
4-Aminobutyraldehyde <=> 4-Aminobutanoate. 4-Aminobutyraldehyde + NADP+ + H2O <=> 4-Aminobutanoate + NADPH + H+ (R01986, EC 1.2.1.3). Catalysed by aldehyde dehydrogenase (NAD+): ALDH2; aldehyde dehydrogenase family 9 member A1: ALDH9A1; aldehyde dehydrogenase family 7 member A1: ALDH7A1.
4-Aminobutyraldehyde <=> 4-Aminobutanoate. 4-Aminobutyraldehyde + NAD+ + H2O <=> 4-Aminobutanoate + NADH + H+ (R02549, EC 1.2.1.3). Catalysed by aldehyde dehydrogenase (NAD+): ALDH2; aldehyde dehydrogenase family 9 member A1: ALDH9A1; aldehyde dehydrogenase family 7 member A1: ALDH7A1.
N-Methylputrescine <=> 1-Methylpyrrolinium. N-Methylputrescine + Oxygen + H+ <=> 1-Methylpyrrolinium + Hydrogen peroxide + Ammonia (R04027, EC 1.4.3.21). Catalysed by primary-amine oxidase: AOC3, 101917818, 101918169.
Putrescine <=> N-Acetylputrescine. Acetyl-CoA + Putrescine <=> CoA + N-Acetylputrescine (R01154, EC 2.3.1.57). Catalysed by diamine N-acetyltransferase: SAT1 (101922124).
Spermidine <=> Spermine. S-Adenosylmethioninamine + Spermidine <=> 5'-Methylthioadenosine + Spermine (R02869, EC 2.5.1.22). Catalysed by spermine synthase: SMS (101922863).
5-Hydroxy-L-tryptophan <=> 5-Hydroxy-N-formylkynurenine. 5-Hydroxy-L-tryptophan + Oxygen <=> 5-Hydroxy-N-formylkynurenine (R02702, EC 1.13.11.52). Catalysed by indoleamine 2,3-dioxygenase: IDO2.
5-Hydroxy-N-formylkynurenine <=> 5-Hydroxykynurenine. 5-Hydroxy-N-formylkynurenine + H2O <=> 5-Hydroxykynurenine + Formate (R04911, EC 3.5.1.9). Catalysed by arylformamidase: AFMID.
L-Noradrenaline <=> 3,4-Dihydroxymandelaldehyde. L-Noradrenaline + H2O + Oxygen <=> 3,4-Dihydroxymandelaldehyde + Ammonia + Hydrogen peroxide (R02532, EC 1.4.3.4). Catalysed by monoamine oxidase: MAOB, MAOA.
3,4-Dihydroxymandelaldehyde <=> L-Adrenaline. L-Adrenaline + H2O + Oxygen <=> 3,4-Dihydroxymandelaldehyde + Methylamine + Hydrogen peroxide (R02919, EC 1.4.3.4). Catalysed by monoamine oxidase: MAOB, MAOA.

This pathway is Metabolic pathways - Falco peregrinus (peregrine falcon).
KEGG pathway fpg01100
